A KEGG organism pathway
Organism: Shigella flexneri 8401 (serotype 5b) (Prokaryotes > Bacteria > Enterobacteria > Shigella)
The steps and any description are KEGG's general ones. This genome's genes are matched to them by orthology.

Interactions and regulation (reference wiring, genes placed by orthology)
- Key: -> activation, -| inhibition, => induced expression, =| repressed expression, --- binding, -+- dissociation, ..> indirect effect, -/- lost interaction, ... state change.
- Orthophosphate is linked to phoR (relation type not given)
- phoR -> phoB (phosphorylation)
- phoB => phoA
- Nitrate/Nitrite is linked to narX (relation type not given)
- narX -> narL (phosphorylation)
- narL =| frdA; frdB; frdC; frdD
- narL => narG/narZ; narH/narY; narJ; narI; fdnG; fdnH; fdnI
- Magnesium cation is linked to phoQ (relation type not given)
- phoQ -> phoP (phosphorylation)
- Polymyxin B is linked to phoQ (relation type not given)
- Potassium cation is linked to envZ (relation type not given)
- envZ -> ompR (phosphorylation)
- ompR => ompC; ompF/SFV_2006 [ompF]
- D-Glucose 6-phosphate is linked to uhpC (relation type not given)
- uhpC -> uhpB
- uhpB -> uhpA (phosphorylation)
- uhpA => uhpT
- narP => fdnG; fdnH; fdnI
- rstB -> rstA (phosphorylation)
- cpxA -> cpxR (phosphorylation)
- cpxR => htrA; yqjB
- yqjB -> envZ
- creC -> creB (phosphorylation)
- D-Glucose is linked to the complex of rcsC + rcsF (relation type not given)
- the complex of rcsC + rcsF -> yojN (phosphorylation)
- yojN -> the complex of rcsA + rcsB (phosphorylation)
- sdiA -> uvrY
- csrA => barA
- barA -> uvrY (phosphorylation)
- Fe3+ is linked to basS (relation type not given)
- basS -> basR (phosphorylation)
- basR => SFV_2323 [arnB]
- Copper is linked to ybcZ (relation type not given)
- ybcZ -> ylcA (phosphorylation)
- ylcA => ylcC; ybdE
- baeS -> baeR (phosphorylation)
- baeR => yegB; acrD
- baeR =| SFV_2134 [mdtA]; yegN; yegO
- evgS -> evgA (phosphorylation)
- evgA =| emrK; emrY
- fimZ => ampC
- Trimethylamine N-oxide is linked to torS (relation type not given)
- torS -> torR (phosphorylation)
- torR => torC; torA
- L-Noradrenaline/L-Adrenaline -> qseC
- qseC -> qseB (phosphorylation)
- qseB => fliC; fliA; motA; flhC
- Ubiquinone/Menaquinone/2-Demethylmenaquinone -| arcB
- arcB -> arcA (phosphorylation)
- kdpE => kdpA; kdpC
- glnD -> glnB
- glnB -> glnL
- glnL -> glnG (phosphorylation)
- glnG => glnA
- Zinc cation/Lead is linked to hydH (relation type not given)
- hydH -> hydG (phosphorylation)
- hydG => yjaI
- Nitrogen is linked to glnL (relation type not given)
- L-Noradrenaline/L-Adrenaline is linked to qseC (relation type not given)
- qseC -> yfhK (indirect effect)
- yfhK -> the complex of yfhA + rpoN (phosphorylation)
- the complex of cheA + tsr group (tsr, tar, trg, tap) + cheW -> cheY; cheB (phosphorylation)
- cheB -| tsr group (demethylation)
- cheR -> tsr group (methylation)
- Fumarate is linked to yjdH (relation type not given)
- yjdH -> yjdG (phosphorylation)
- yjdG => dcuB
- Pyruvate -> yehU
- yehU -> yehT (phosphorylation)
- yehT => yjiY
- Pyruvate -> SFV_2438 [pyrS]
- SFV_2438 [pyrS] -> SFV_2439 [pyrR] (phosphorylation)
- SFV_2439 [pyrR] => yhjX
- flgM -| fliA

Genes
- phoR (SFV_0365): positive and negative sensor protein for pho regulon [K07636; EC 2.7.13.3]
- phoB (SFV_0364): positive response regulator for pho regulon [K07657]
- phoA (SFV_0346): alkaline phosphatase [K01077; EC 3.1.3.1]
- pstS (SFV_3779): Phosphate-binding periplasmic protein precursor [K02040]
- phoQ (SFV_1164): sensor protein PhoQ [K07637; EC 2.7.13.3]
- phoP (SFV_1165): transcriptional regulatory protein [K07660]
- envZ (SFV_3409): osmolarity sensor protein [K07638; EC 2.7.13.3]
- ompR (SFV_3410): osmolarity response regulator [K07659]
- ompC (SFV_2290): outer membrane protein 1b [K09475]
- ompF (SFV_0931): outer membrane protein 1a (Ia;b;F) [K09476]
- SFV_2006: putative outer membrane pore protein [K09476]
- cpxA (SFV_3582): two-component sensor protein [K07640; EC 2.7.13.3]
- cpxR (SFV_3581): transcriptional regulator in 2-component system [K07662]
- yqjB (SFV_3140): conserved hypothetical protein [K25864]
- rstB (SFV_1625): sensor histidine protein kinase [K07639; EC 2.7.13.3]
- rstA (SFV_1623): response transcriptional regulatory protein [K07661]
- htrA (SFV_0146): periplasmic serine protease Do [K04771; EC 3.4.21.107]
- creC (SFV_4433): Sensor protein creC [K07641; EC 2.7.13.3]
- creB (SFV_4432): catabolic regulation response regulator [K07663]
- baeS (SFV_2139): sensor protein (for BaeR) [K07642; EC 2.7.13.3]
- baeR (SFV_2140): transcriptional response regulatory protein [K07664]
- SFV_2134: putative membrane protein [K07799]
- yegN (SFV_2135): conserved hypothetical protein [K07788]
- yegO (SFV_2137): conserved hypothetical protein [K07789]
- yegB (SFV_2138): putative transport protein [K18326]
- acrD (SFV_2514): Probable aminoglycoside efflux pump [K18324]
- basS (SFV_4118): sensor protein for basR [K07643; EC 2.7.13.3]
- basR (SFV_4117): Transcriptional Regulatory protein basR/pmrA [K07771]
- SFV_2323: putative enzyme [K07806; EC 2.6.1.87]
- ybcZ (SFV_0503): putative 2-component sensor protein [K07644; EC 2.7.13.3]
- ylcA (SFV_0504): putative 2-component transcriptional regulator [K07665]
- ylcC (SFV_0506): conserved hypothetical protein [K07810]
- ybdE (SFV_0515): putative inner membrane component for iron transport [K07787]
- qseC (SFV_3072): QseC [K07645; EC 2.7.13.3]
- qseB (SFV_3071): QseB [K07666]
- flhC (SFV_1937): flagellar transcriptional activator FlhC [K02402]
- fliC (SFV_1967): flagellin [K02406]
- fliA (SFV_1966): flagellar biosynthesis sigma factor FliA [K02405]
- motA (SFV_1936): flagellar motor protein [K02556]
- kdpE (SFV_0639): regulator of kdp operon (transcriptional effector) [K07667]
- kdpA (SFV_0635): ATPase of high-affinity potassium transport system, A chain [K01546]
- kdpC (SFV_0637): high-affinity potassium transport system [K01548]
- torS (SFV_1004): sensor protein torS [K07647; EC 2.7.13.3]
- torR (SFV_1005): response transcriptional regulator for torA [K07772]
- torC (SFV_1006): trimethylamine N-oxide reductase, cytochrome c-type subunit [K03532]
- torA (SFV_1007): trimethylamine N-oxide reductase subunit [K07811; EC 1.7.2.3]
- arcB (SFV_3240): aerobic respiration sensor-response protein [K07648; EC 2.7.13.3]
- arcA (SFV_4435): Aerobic respiration control protein arcA [K07773]
- dnaA (SFV_3810): chromosomal replication initiation protein [K02313]
- SFV_1735: conserved hypothetical protein [K08641; EC 3.4.13.22]
- fepA (SFV_0529): outer membrane receptor for ferric enterobactin (enterochelin) and colicins B and D [K19611]
- citD (SFV_0570): citrate lyase acyl carrier protein (gamma chain) [K01646]
- citE (SFV_0569): citrate lyase beta chain (acyl lyase subunit) [K01644; EC 4.1.3.34]
- citF (SFV_0568): citrate lyase alpha chain [K01643; EC 2.8.3.10]
- ybdU (SFV_0567): conserved hypothetical protein [K05964; EC 2.7.7.61]
- citG (SFV_0566): conserved hypothetical protein [K05966; EC 2.4.2.52]
- ybdS (SFV_0565): putative a membrane protein [K09477]
- yjdH (SFV_4105): putative 2-component sensor protein [K07701; EC 2.7.13.3]
- yjdG (SFV_4106): putative 2-component transcriptional regulator [K07703]
- dcuB (SFV_4107): anaerobic dicarboxylate transport [K07792]
- sfcA (SFV_1742): NAD-linked malate dehydrogenase [K00027; EC 1.1.1.38]
- yehU (SFV_2182): putative 2-component sensor protein [K27882; EC 2.7.13.3]
- yehT (SFV_2181): conserved hypothetical protein [K27883]
- yjiY (SFV_4373): putative carbon starvation protein [K23676]
- SFV_2438: putative sensor protein [K27884; EC 2.7.13.3]
- SFV_2439: putative 2-component transcriptional regulator [K27885]
- yhjX (SFV_3540): putative resistance protein [K08177]
- narX (SFV_1238): nitrate/nitrate sensor, histidine protein kinase [K07673; EC 2.7.13.3]
- narL (SFV_1237): Nitrate/nitrite response regulator protein narL [K07684]
- narP (SFV_2269): nitrate/nitrite response regulator [K07685]
- narG (SFV_1240): nitrate reductase 1, alpha subunit [K00370; EC 1.7.5.1, 1.7.99.-]
- narZ (SFV_1757): cryptic nitrate reductase 2, alpha subunit [K00370; EC 1.7.5.1, 1.7.99.-]
- narH (SFV_1241): nitrate reductase 1, beta subunit [K00371; EC 1.7.5.1, 1.7.99.-]
- narY (SFV_1758): putative cryptic nitrate reductase 2, beta subunit [K00371; EC 1.7.5.1, 1.7.99.-]
- narI (SFV_1243): nitrate reductase 1, cytochrome b(NR), gamma subunit [K00374; EC 1.7.5.1, 1.7.99.-]
- narJ (SFV_1242): nitrate reductase 1, delta subunit, assembly function [K00373]
- fdnG (SFV_1747): formate dehydrogenase-N, nitrate-inducible, alpha subunit [K08348; EC 1.17.5.3]
- fdnH (SFV_1746): formate dehydrogenase-N, nitrate-inducible, iron-sulfur beta subunit [K08349]
- fdnI (SFV_1745): formate dehydrogenase-N, nitrate-inducible, cytochrome B556(Fdn) gamma subunit [K08350]
- frdA (SFV_4313): fumarate reductase, anaerobic, flavoprotein subunit [K00244; EC 1.3.5.1]
- frdB (SFV_4312): fumarate reductase, anaerobic, iron-sulfur protein subunit [K00245; EC 1.3.5.1]
- frdC (SFV_4311): fumarate reductase, anaerobic, membrane anchor polypeptide [K00246]
- frdD (SFV_4310): fumarate reductase, anaerobic, membrane anchor polypeptide [K00247]
- uhpC (SFV_3842): regulator of uhpT [K07783]
- uhpB (SFV_3841): Sensor protein uhpB [K07675; EC 2.7.13.3]
- uhpA (SFV_3840): Transcriptional Regulatory protein uhpA [K07686]
- uhpT (SFV_3843): hexose phosphate transport protein [K07784]
- rcsF (SFV_0180): regulator in colanic acid synthesis [K06080]
- rcsC (SFV_2293): Sensor protein rcsC [K07677; EC 2.7.13.3]
- yojN (SFV_2291): putative 2-component sensor protein [K07676; EC 2.7.13.3]
- rcsA (SFV_1994): Colanic acid capsular biosynthesis activation protein A [K07781]
- rcsB (SFV_2292): positive response regulator for colanic capsule biosynthesis [K07687]
- barA (SFV_2671): sensor-regulator [K07678; EC 2.7.13.3]
- uvrY (SFV_1958): putative 2-component transcriptional regulator [K07689]
- sdiA (SFV_1960): Regulatory protein sdiA [K07782]
- csrA (SFV_2809): carbon storage regulator [K03563]
- evgS (SFV_2429): putative sensor for regulator EvgA [K07679; EC 2.7.13.3]
- evgA (SFV_2428): putative positive transcription regulator [K07690]
- emrK (SFV_2427): multidrug resistance protein K [K07797]
- emrY (SFV_2426): multidrug resistance protein Y [K07786]
- fimZ (SFV_0497): fimbrial Z protein [K07688]
- ampC (SFV_4309): beta-lactamase; penicillin resistance [K01467; EC 3.5.2.6]
- ycbR (SFV_0948): putative chaperone [K07346]
- yraI (SFV_3171): putative chaperone [K07346]
- fimC (SFV_4210): Chaperone protein fimC precursor [K07346]
- ycbS (SFV_0949): putative outer membrane protein [K07347]
- yehB (SFV_2164): putative outer membrane protein [K07347]
- SFV_3498: probable fimbrial protein remnant [K07347]
- lpfC (SFV_3777): putative long polar fimbriae [K07347]
- fimD (SFV_4209): Outer membrane usher protein fimD precursor [K07347]
- glnD (SFV_0150): protein PII [K00990; EC 2.7.7.59]
- glnB (SFV_2601): regulatory protein P-II for glutamine synthetase [K04751]
- glnL (SFV_3632): Nitrogen regulation protein NR(II) [K07708; EC 2.7.13.3]
- glnG (SFV_3633): Nitrogen regulation protein NR(I) [K07712]
- glnA (SFV_3631): glutamine synthetase [K01915; EC 6.3.1.2]
- hydH (SFV_4075): sensor kinase for HydG [K07709; EC 2.7.13.3]
- hydG (SFV_4076): Transcriptional Regulatory protein [K07713]
- yjaI (SFV_4074): conserved hypothetical protein [K07803]
- yqeF (SFV_2922): putative acyltransferase [K00626; EC 2.3.1.9]
- dctA (SFV_3560): uptake of C4-dicarboxylic acids [K11103]
- rpoN (SFV_3232): DNA-directed RNA polymerase subunit N [K03092]
- yfhK (SFV_2604): putative 2-component sensor protein [K07711; EC 2.7.13.3]
- yfhA (SFV_2602): putative 2-component transcriptional regulator [K07715]
- hyaA (SFV_0981): hydrogenase-1 small subunit [K06282; EC 1.12.99.6]
- SFV_3050: putative hydrogenase subunit [K06282; EC 1.12.99.6]
- hyaB (SFV_0982): hydrogenase-1 large subunit [K06281; EC 1.12.99.6]
- hybC (SFV_3047): probable large subunit, hydrogenase-2 [K06281; EC 1.12.99.6]
- hyaC (SFV_0983): probable Ni/Fe-hydrogenase 1 b-type cytochrome subunit [K03620]
- cheR (SFV_1930): Chemotaxis protein methyltransferase [K00575; EC 2.1.1.80]
- tsr (SFV_4386): methyl-accepting chemotaxis protein I [K05874]
- tar (SFV_1932): methyl-accepting chemotaxis protein II [K05875]
- trg (SFV_1784): methyl-accepting chemotaxis protein III [K05876]
- tap (SFV_1931): lambdoid prophage Qin Tail fiber assembly protein-like protein [K05877]
- cheW (SFV_1933): positive regulator of CheA protein activity [K03408]
- cheA (SFV_1934): Chemotaxis protein cheA [K03407; EC 2.7.13.3]
- cheY (SFV_1928): Chemotaxis protein cheY [K03413]
- cheB (SFV_1929): chemotaxis-specific methylesterase [K03412; EC 3.1.1.61, 3.5.1.44]
- SFV_3011: conserved hypothetical protein [K11688]
- yiaO (SFV_3960): putative solute-binding transport protein [K11688]
- SFV_3012: conserved hypothetical protein [K11689]
- yiaM (SFV_3962): conserved hypothetical protein [K11689]
- SFV_3013: putative membrane protein [K11690]
- yiaN (SFV_3961): putative membrane protein [K11690]
- gltL (SFV_0674): ATP-binding protein of glutamate/aspartate transport system [K10004; EC 7.4.2.1]
- gltK (SFV_0673): glutamate/aspartate transport system permease [K10002]
- gltJ (SFV_0672): glutamate/aspartate transport system permease [K10003]
- ybeJ (SFV_0671): putative periplasmic binding transport protein [K10001]
- crp (SFV_3363): cyclic AMP receptor protein [K10914]
- ybaS (SFV_0458): putative glutaminase [K01425; EC 3.5.1.2]
- yneH (SFV_1583): putative glutaminase [K01425; EC 3.5.1.2]
- cydA (SFV_0603): cytochrome d terminal oxidase, polypeptide subunit I [K00425; EC 7.1.1.7]
- appC (SFV_0987): probable third cytochrome oxidase, subunit I [K00425; EC 7.1.1.7]
- cydB (SFV_0602): cytochrome d terminal oxidase polypeptide subunit II [K00426; EC 7.1.1.7]
- appB (SFV_0988): probable third cytochrome oxidase, subunit II [K00426; EC 7.1.1.7]
- tolC (SFV_3080): outer membrane channel precursor protein [K12340]
- yccZ (SFV_0992): putative function in exopolysaccharide production [K01991]
- wza (SFV_2121): putative polysaccharide export protein [K01991]
- yccY (SFV_0991): putative phosphatase [K25307; EC 3.1.3.48]
- wzb (SFV_2120): probable protein-tyrosine-phosphatase [K25307; EC 3.1.3.48]
- yccC (SFV_0990): conserved hypothetical protein [K16692; EC 2.7.10.3]
- SFV_2119: conserved hypothetical protein [K16692; EC 2.7.10.3]
- wecB (SFV_3718): UDP-N-acetyl glucosamine -2-epimerase [K01791; EC 5.1.3.14]
- wecC (SFV_3717): UDP-N-acetyl-D-mannosaminuronic acid dehydrogenase [K02472; EC 1.1.1.336]
- ybhC (SFV_0755): putative pectinesterase [K01051; EC 3.1.1.11]
- flgM (SFV_1093): Negative regulator of flagellin synthesis [K02398]

Name of this pathway: Two-component system - Shigella flexneri 8401 (serotype 5b)
KEGG pathway sfv02020
Class: Environmental Information Processing > Signal transduction

Two-component signal transduction systems enable bacteria to sense, respond, and adapt to changes in their environment or in their intracellular state. Each two-component system consists of a sensor protein-histidine kinase (HK) and a response regulator (RR). In the prototypical two-component pathway, the sensor HK phosphorylates its own conserved His residue in response to a signal(s) in the environment. Subsequently, the phosphoryl group of HK is transferred onto a specific Asp residue on the RR. The activated RR can then effect changes in cellular physiology, often by regulating gene expression. Two-component pathways thus often enable cells to sense and respond to stimuli by inducing changes in transcription.
